One subsystem of candida_albicans (mohammadmirhakkak/Candida-albicans-microbiome-interaction), a genome-scale metabolic model of Candida albicans: 9 reactions and 4 genes.
The model file names no subsystems; reactions are grouped by the subsystem or pathway that their identifiers have in BiGG, VMH, KEGG or MetaCyc, so a group may be only a fragment of its pathway.

1. rxn11656
   NADH + oxygen + ethylbenzene <=> H2O + NAD(+) + (S)-1-phenylethanol  (cytosol)

2. rxn03740
   NADH + oxygen + ethylbenzene <=> NAD(+) + cis-1,2-dihydro-3-ethylcatechol  (cytosol)

3. cis-1,2-Dihydro-3-ethylcatechol:NAD+ oxidoreductase
   NAD(+) + cis-1,2-dihydro-3-ethylcatechol <=> NADH + 3-ethylcatechol  (cytosol)

4. rxn03716
   oxygen + 3-ethylcatechol <=> 2-Hydroxy-6-oxo-octa-2,4-dienoate  (cytosol)

5. 2-Hydroxy-6-oxo-octa-2,4-dienoate acylhydrolase
   H2O + 2-Hydroxy-6-oxo-octa-2,4-dienoate <=> propionate + 2-oxopent-4-enoate  (cytosol)

6. (S)-1-phenylethanol:NAD+ oxidoreductase
   NAD(+) + (S)-1-phenylethanol <=> NADH + acetophenone  (cytosol)

7. acetophenone:carbon-dioxide ligase (ADP-forming)
   H2O + 2 ATP + bicarbonate + acetophenone <=> 2 ADP + 2 phosphate + 3-oxo-3-phenylpropanoate  (cytosol)

8. benzoyl acetate: CoA ligase
   ATP + CoA + 3-oxo-3-phenylpropanoate <=> diphosphate + AMP + 3-oxo-3-phenylpropionyl-CoA  (cytosol)

9. rxn03796
   CoA + 3-oxo-3-phenylpropionyl-CoA => acetyl-CoA + benzoyl-CoA  (cytosol)
   Genes: CAALFM_CR04240CA or POT1-2 [CAALFM_C200780WA] or FOX3 [CAALFM_C301460CA] or POT1 [CAALFM_CR00150CA]

Subsystem: Ethylbenzene degradation